One subsystem of Path2Models BMID000000140752, a genome-scale metabolic model of Streptococcus infantarius (strain CJ18): 1 reaction and 4 genes.
The model assigns no subsystems; reactions are grouped by the KEGG pathway of their KEGG reaction, so a group may be only a fragment of its pathway. Arrows are two-way because the pipeline did not curate directions.

1. Acetyl-CoA:carbon-dioxide ligase (ADP-forming), EC 6.4.1.2
   H(+) + malonyl-CoA(5-) + ADP + phosphate ⇌ acetyl-CoA(4-) + ATP + bicarbonate  (intracellular)
   Genes: Sinf_0321 or Sinf_0323 or Sinf_0324 or Sinf_0325
   KEGG R00742

Subsystem: Aflatoxin biosynthesis